One subsystem of AGORA2 Helicobacter pylori G27, a genome-scale metabolic model of Helicobacter pylori G27, version 2.01: 8 reactions and 8 genes.
Reactions are grouped by the subsystem they have in other AGORA2 strains.

1. 8-amino-7-oxononanoate synthase, EC 2.3.1.47
   L-alanine + H+ + Pimeloyl-CoA <-> 8-Amino-7-oxononanoate + CO2 + CoA  (cytoplasm)

2. adenosylmethionine-8-amino-7-oxononanoate transaminase, EC 2.6.1.62
   8-Amino-7-oxononanoate + S-Adenosyl-L-methionine <-> S-Adenosyl-4-methylthio-2-oxobutanoate + 7,8-Diaminononanoate  (cytoplasm)
   Genes: 563041.6.1000.peg

3. dethiobiotin synthase, EC 6.3.3.3
   ATP + CO2 + 7,8-Diaminononanoate -> ADP + Dethiobiotin + 3 H+ + phosphate  (cytoplasm)
   Genes: 563041.6.27.peg

4. Biotin synthase, EC 2.8.1.6
   S-Adenosyl-L-methionine + Dethiobiotin + Sulfur -> Biotin + 5-Deoxyadenosine + H+ + L-methionine  (cytoplasm)
   Genes: 563041.6.1440.peg

5. Biotin sulfoxide reductase, EC 1.-.-.-
   d-biotin d-sulfoxide + H+ + NADH -> Biotin + H2O + NAD+  (cytoplasm)
   Genes: WP_000028313.1 or HPG27_RS05175

6. Biotin sulfoxide reductase, EC 1.-.-.-
   d-biotin d-sulfoxide + H+ + NADPH -> Biotin + H2O + NADP+  (cytoplasm)
   Genes: HPG27_RS05175 or WP_000028313.1

7. biotin-carboxyl-carrier-protein:carbon-dioxide ligase (ADP-forming)
   Holocarboxylase (biotin covalent bound to Lys residue of apoC) + ATP + Bicarbonate -> ADP + Carboxybiotin-carboxyl-carrier protein + H+ + phosphate  (cytoplasm)
   Genes: HPG27_RS05355 and unknown gene and HPG27_RS05360 and unknown gene

8. Malonyl-CoA methyltransferase BioC, EC 2.1.1.197
   S-Adenosyl-L-methionine + Malonyl-CoA -> S-Adenosyl-L-homocysteine + Malonyl-CoA methyl ester  (cytoplasm)
   Genes: 563041.6.1300.peg

Subsystem: Biotin metabolism